A KEGG organism pathway
Organism: Allosphingosinicella flava (Prokaryotes > Bacteria > Alphaproteobacteria > Allosphingosinicella)
Projected from a reference pathway through KEGG orthologs, so not all of it need apply to this organism.

Reaction sequence 1:
1) alpha-D-Glucose => alpha-D-Glucose 6-phosphate. ATP + alpha-D-Glucose <=> ADP + alpha-D-Glucose 6-phosphate (R01786, EC 2.7.1.2). Catalysed by glucokinase: glk (IC614_06270).
2) alpha-D-Glucose 6-phosphate <=> D-Fructose 6-phosphate (R13199, EC 5.3.1.9). Catalysed by glucose-6-phosphate isomerase: pgi (IC614_06060).
3) D-Fructose 6-phosphate => D-Fructose 1,6-bisphosphate. ATP + D-Fructose 6-phosphate <=> ADP + D-Fructose 1,6-bisphosphate (R00756, EC 2.7.1.11). Catalysed by ATP-dependent phosphofructokinase / diphosphate-dependent phosphofructokinase: IC614_09470.
4) D-Fructose 1,6-bisphosphate <=> Glycerone phosphate + D-Glyceraldehyde 3-phosphate (R01068, EC 4.1.2.13). Catalysed by fructose-bisphosphate aldolase, class I: IC614_02510.
5) Glycerone phosphate <=> D-Glyceraldehyde 3-phosphate. D-Glyceraldehyde 3-phosphate <=> Glycerone phosphate (R01015, EC 5.3.1.1). Catalysed by triosephosphate isomerase (TIM): IC614_04635.
6) D-Glyceraldehyde 3-phosphate <=> 3-Phospho-D-glyceroyl phosphate. D-Glyceraldehyde 3-phosphate + Orthophosphate + NAD+ <=> 3-Phospho-D-glyceroyl phosphate + NADH + H+ (R01061, EC 1.2.1.12). Catalysed by glyceraldehyde 3-phosphate dehydrogenase (phosphorylating): gap (IC614_02500).
7) 3-Phospho-D-glyceroyl phosphate <=> 3-Phospho-D-glycerate. ATP + 3-Phospho-D-glycerate <=> ADP + 3-Phospho-D-glyceroyl phosphate (R01512, EC 2.7.2.3). Catalysed by phosphoglycerate kinase: IC614_02505.
8) 3-Phospho-D-glycerate <=> 2-Phospho-D-glycerate. 2-Phospho-D-glycerate <=> 3-Phospho-D-glycerate (R01518, EC 5.4.2.11). Catalysed by 2,3-bisphosphoglycerate-dependent phosphoglycerate mutase: gpmA (IC614_10345).
9) 2-Phospho-D-glycerate <=> Phosphoenolpyruvate. 2-Phospho-D-glycerate <=> Phosphoenolpyruvate + H2O (R00658, EC 4.2.1.11). Catalysed by enolase 1/2/3: eno (IC614_03890).
10) Phosphoenolpyruvate => Pyruvate. ATP + Pyruvate <=> ADP + Phosphoenolpyruvate (R00200, EC 2.7.1.40). Catalysed by pyruvate kinase: pyk (IC614_10385).

Reaction sequence 2:
1) Acetyl-CoA + Oxaloacetate <=> Citrate. Citrate + CoA <=> Acetyl-CoA + H2O + Oxaloacetate (R00351, EC 2.3.3.1). Catalysed by citrate synthase: IC614_02685.
2) Citrate => Isocitrate. Citrate <=> cis-Aconitate + H2O (R01325, EC 4.2.1.3). Catalysed by aconitate hydratase: acnA (IC614_07965). Then: Isocitrate <=> cis-Aconitate + H2O (R01900, EC 4.2.1.3). Catalysed by aconitate hydratase: acnA. Alternatively: Citrate <=> Isocitrate (R01324, EC 4.2.1.3). Catalysed by aconitate hydratase: acnA.
3) Isocitrate => 2-Oxoglutarate. Isocitrate + NADP+ <=> Oxalosuccinate + NADPH + H+ (R01899, EC 1.1.1.42). Catalysed by isocitrate dehydrogenase: IC614_03815. Then: Oxalosuccinate <=> 2-Oxoglutarate + CO2 (R00268, EC 1.1.1.42). Catalysed by isocitrate dehydrogenase: IC614_03815. Alternatively: Isocitrate + NADP+ <=> 2-Oxoglutarate + CO2 + NADPH + H+ (R00267, EC 1.1.1.42). Catalysed by isocitrate dehydrogenase: IC614_03815.
4) 2-Oxoglutarate + Enzyme N6-(lipoyl)lysine => [Dihydrolipoyllysine-residue succinyltransferase] S-succinyldihydrolipoyllysine. 2-Oxoglutarate + Thiamin diphosphate <=> 3-Carboxy-1-hydroxypropyl-ThPP + CO2 (R00621, EC 1.2.4.2). Catalysed by 2-oxoglutarate dehydrogenase E1 component: IC614_07170. Then: 3-Carboxy-1-hydroxypropyl-ThPP + Enzyme N6-(lipoyl)lysine <=> [Dihydrolipoyllysine-residue succinyltransferase] S-succinyldihydrolipoyllysine + Thiamin diphosphate (R03316, EC 1.2.4.2). Catalysed by 2-oxoglutarate dehydrogenase E1 component: IC614_07170. Alternatively: 2-Oxoglutarate + Enzyme N6-(lipoyl)lysine <=> [Dihydrolipoyllysine-residue succinyltransferase] S-succinyldihydrolipoyllysine + CO2 (R01700, EC 1.2.4.2). Catalysed by 2-oxoglutarate dehydrogenase E1 component: IC614_07170.
5) [Dihydrolipoyllysine-residue succinyltransferase] S-succinyldihydrolipoyllysine => Succinyl-CoA + Enzyme N6-(dihydrolipoyl)lysine. Succinyl-CoA + Enzyme N6-(dihydrolipoyl)lysine <=> CoA + [Dihydrolipoyllysine-residue succinyltransferase] S-succinyldihydrolipoyllysine (R02570, EC 2.3.1.61). Catalysed by 2-oxoglutarate dehydrogenase E2 component (dihydrolipoamide succinyltransferase): IC614_01375, odhB (IC614_07165).
6) Enzyme N6-(dihydrolipoyl)lysine => Enzyme N6-(lipoyl)lysine. Enzyme N6-(dihydrolipoyl)lysine + NAD+ <=> Enzyme N6-(lipoyl)lysine + NADH + H+ (R07618, EC 1.8.1.4). Catalysed by dihydrolipoyl dehydrogenase: lpdA (IC614_07030), lpdA (IC614_07160).
  Alternative to steps 4-5: 2-Oxoglutarate <=> Succinyl-CoA. 2 Reduced ferredoxin + Succinyl-CoA + CO2 + 2 H+ <=> 2 Oxidized ferredoxin + 2-Oxoglutarate + CoA (R01197, EC 1.2.7.11, 1.2.7.3). Catalysed by 2-oxoglutarate/2-oxoacid ferredoxin oxidoreductase subunit alpha: IC614_01880; 2-oxoglutarate/2-oxoacid ferredoxin oxidoreductase subunit beta: IC614_01885.
7) Succinyl-CoA <=> Succinate. ATP + Succinate + CoA <=> ADP + Orthophosphate + Succinyl-CoA (R00405, EC 6.2.1.5). Catalysed by succinyl-CoA synthetase alpha subunit: sucD (IC614_07175); succinyl-CoA synthetase beta subunit: sucC (IC614_08955). Alternatively: Succinyl-CoA + Acetate <=> Acetyl-CoA + Succinate (R10343, EC 2.8.3.18). Catalysed by succinyl-CoA:acetate CoA-transferase: IC614_11730.
8) Succinate <=> Fumarate. Quinone + Succinate <=> Hydroquinone + Fumarate (R02164, EC 1.3.5.1). Catalysed by succinate dehydrogenase flavoprotein subunit: IC614_07220; succinate dehydrogenase iron-sulfur subunit: IC614_07200; succinate dehydrogenase cytochrome b subunit: sdhC (IC614_07230); succinate dehydrogenase membrane anchor subunit: sdhD (IC614_07225).
9) Fumarate <=> (S)-Malate. (S)-Malate <=> Fumarate + H2O (R01082, EC 4.2.1.2). Catalysed by fumarate hydratase, class I: IC614_07575; fumarate hydratase, class II: fumC (IC614_11170).
10) (S)-Malate <=> Oxaloacetate. (S)-Malate + NAD+ <=> Oxaloacetate + NADH + H+ (R00342, EC 1.1.1.37). Catalysed by malate dehydrogenase: mdh (IC614_07185).

Reaction sequence 3:
1) D-Fructose 6-phosphate + D-Glyceraldehyde 3-phosphate <=> D-Erythrose 4-phosphate + D-Xylulose 5-phosphate (R01067, EC 2.2.1.1). Catalysed by transketolase: tkt (IC614_02495).
2) D-Erythrose 4-phosphate + D-Fructose 6-phosphate <=> Sedoheptulose 7-phosphate + D-Glyceraldehyde 3-phosphate. Sedoheptulose 7-phosphate + D-Glyceraldehyde 3-phosphate <=> D-Erythrose 4-phosphate + D-Fructose 6-phosphate (R08575, EC 2.2.1.2). Catalysed by transaldolase: fsa (IC614_01150).
3) Sedoheptulose 7-phosphate + D-Glyceraldehyde 3-phosphate <=> D-Ribose 5-phosphate + D-Xylulose 5-phosphate (R01641, EC 2.2.1.1). Catalysed by transketolase: tkt.
4) D-Xylulose 5-phosphate <=> D-Ribulose 5-phosphate. D-Ribulose 5-phosphate <=> D-Xylulose 5-phosphate (R01529, EC 5.1.3.1). Catalysed by ribulose-phosphate 3-epimerase: IC614_09165.
5) D-Ribulose 5-phosphate <=> D-Ribose 5-phosphate. D-Ribose 5-phosphate <=> D-Ribulose 5-phosphate (R01056, EC 5.3.1.6). Catalysed by ribose 5-phosphate isomerase B: rpiB (IC614_02240).

Reaction sequence 4:
1) beta-D-Glucose 6-phosphate => D-Glucono-1,5-lactone 6-phosphate. beta-D-Glucose 6-phosphate + NADP+ <=> D-Glucono-1,5-lactone 6-phosphate + NADPH + H+ (R02736, EC 1.1.1.363, 1.1.1.49). Catalysed by glucose-6-phosphate 1-dehydrogenase: zwf (IC614_06260).
2) D-Glucono-1,5-lactone 6-phosphate => 6-Phospho-D-gluconate. D-Glucono-1,5-lactone 6-phosphate + H2O <=> 6-Phospho-D-gluconate (R02035, EC 3.1.1.31). Catalysed by 6-phosphogluconolactonase: pgl (IC614_01855).
3) 6-Phospho-D-gluconate => 2-Dehydro-3-deoxy-6-phospho-D-gluconate. 6-Phospho-D-gluconate <=> 2-Dehydro-3-deoxy-6-phospho-D-gluconate + H2O (R02036, EC 4.2.1.12). Catalysed by phosphogluconate dehydratase: IC614_06265.
4) 2-Dehydro-3-deoxy-6-phospho-D-gluconate <=> D-Glyceraldehyde 3-phosphate + Pyruvate (R05605, EC 4.1.2.14). Catalysed by 2-dehydro-3-deoxyphosphogluconate aldolase / (4S)-4-hydroxy-2-oxoglutarate aldolase: eda (IC614_06275).

Reaction sequence 5:
1) Glycine + Lipoylprotein <=> [Protein]-S8-aminomethyldihydrolipoyllysine + CO2 (R03425, EC 1.4.4.2). Catalysed by glycine cleavage system P protein (glycine dehydrogenase) subunit 1: gcvPA (IC614_04725); glycine cleavage system P protein (glycine dehydrogenase) subunit 2: gcvPB (IC614_04720).
2) [Protein]-S8-aminomethyldihydrolipoyllysine + Tetrahydrofolate <=> Dihydrolipoylprotein + 5,10-Methylenetetrahydrofolate + Ammonia (R04125, EC 2.1.2.10). Catalysed by glycine cleavage system T protein (aminomethyltransferase): gcvT (IC614_04735).
3) Dihydrolipoylprotein => Lipoylprotein. Dihydrolipoylprotein + NAD+ <=> Lipoylprotein + NADH + H+ (R03815, EC 1.8.1.4). Catalysed by dihydrolipoyl dehydrogenase: lpdA.
4) From the substrate of step 2: Glycine + Tetrahydrofolate => Ammonia + 5,10-Methylenetetrahydrofolate. Glycine + Tetrahydrofolate + NAD+ <=> 5,10-Methylenetetrahydrofolate + Ammonia + CO2 + NADH + H+ (R01221, EC 1.4.1.27). Catalysed by glycine cleavage system P protein (glycine dehydrogenase) subunit 1: gcvPA; glycine cleavage system P protein (glycine dehydrogenase) subunit 2: gcvPB; dihydrolipoyl dehydrogenase: lpdA; glycine cleavage system T protein (aminomethyltransferase): gcvT; glycine cleavage system H protein: gcvH (IC614_04730).

Reaction sequence 6:
1) 3-Phospho-D-glycerate => 3-Phosphonooxypyruvate. 3-Phospho-D-glycerate + NAD+ <=> 3-Phosphonooxypyruvate + NADH + H+ (R01513, EC 1.1.1.95). Catalysed by D-3-phosphoglycerate dehydrogenase / 2-oxoglutarate reductase: IC614_10820.
2) 3-Phosphonooxypyruvate => O-Phospho-L-serine. O-Phospho-L-serine + 2-Oxoglutarate <=> 3-Phosphonooxypyruvate + L-Glutamate (R04173, EC 2.6.1.52). Catalysed by phosphoserine aminotransferase: IC614_10830.
3) O-Phospho-L-serine => L-Serine. O-Phospho-L-serine + H2O <=> L-Serine + Orthophosphate (R00582, EC 3.1.3.3). Catalysed by phosphoserine phosphatase: serB (IC614_02705).

Reaction sequence 7:
1) Propanoyl-CoA => (S)-Methylmalonyl-CoA. ATP + Propanoyl-CoA + HCO3- <=> ADP + Orthophosphate + (S)-Methylmalonyl-CoA (R01859, EC 6.4.1.3). Catalysed by propionyl-CoA carboxylase alpha subunit: IC614_11560; propionyl-CoA carboxylase beta subunit: IC614_11590.
2) (S)-Methylmalonyl-CoA => (R)-Methylmalonyl-CoA. (R)-Methylmalonyl-CoA <=> (S)-Methylmalonyl-CoA (R02765, EC 5.1.99.1). Catalysed by methylmalonyl-CoA/ethylmalonyl-CoA epimerase: mce (IC614_11580).
3) (R)-Methylmalonyl-CoA <=> Succinyl-CoA (R00833, EC 5.4.99.2). Catalysed by methylmalonyl-CoA mutase: scpA (IC614_11575).

Reaction sequence 8:
1) L-Serine => O-Acetyl-L-serine. L-Serine + Acetyl-CoA <=> O-Acetyl-L-serine + CoA (R00586, EC 2.3.1.30). Catalysed by serine O-acetyltransferase: IC614_00950.
2) O-Acetyl-L-serine + Hydrogen sulfide => L-Cysteine. O-Acetyl-L-serine + Hydrogen sulfide <=> L-Cysteine + Acetate (R00897, EC 2.5.1.47). Catalysed by cysteine synthase: cysK (IC614_01980).

Reaction sequence 9:
1) (S)-Malate <=> Pyruvate + CO2. (S)-Malate + NADP+ <=> Pyruvate + CO2 + NADPH + H+ (R00216, EC 1.1.1.40). Catalysed by malate dehydrogenase (oxaloacetate-decarboxylating)(NADP+): IC614_10085.
2) Pyruvate => Phosphoenolpyruvate. ATP + Pyruvate + Orthophosphate <=> AMP + Phosphoenolpyruvate + Diphosphate (R00206, EC 2.7.9.1). Catalysed by pyruvate, orthophosphate dikinase: IC614_04805.

Reaction sequence 10 (genes listed for only part of it):
1) CO2 + D-Ribulose 1,5-bisphosphate => 3-Phospho-D-glycerate. Reaction R00024. No gene is listed for this step.
2) 3-Phospho-D-glycerate <=> 3-Phospho-D-glyceroyl phosphate. Reaction R01512 (IC614_02505), as in step 7 of reaction sequence 1.
3) 3-Phospho-D-glyceroyl phosphate <=> D-Glyceraldehyde 3-phosphate. Reaction R01061 (gap), as in step 6 of reaction sequence 1.
4) D-Glyceraldehyde 3-phosphate <=> Glycerone phosphate. Reaction R01015 (IC614_04635), as in step 5 of reaction sequence 1.
5) D-Glyceraldehyde 3-phosphate + Glycerone phosphate <=> D-Fructose 1,6-bisphosphate. Reaction R01068 (IC614_02510), as in step 4 of reaction sequence 1.
6) D-Fructose 1,6-bisphosphate => D-Fructose 6-phosphate. D-Fructose 1,6-bisphosphate + H2O <=> D-Fructose 6-phosphate + Orthophosphate (R00762, EC 3.1.3.11). Catalysed by fructose-1,6-bisphosphatase II / sedoheptulose-1,7-bisphosphatase: glpX (IC614_11525).
7) D-Fructose 6-phosphate + D-Glyceraldehyde 3-phosphate <=> D-Erythrose 4-phosphate + D-Xylulose 5-phosphate. Reaction R01067 (tkt), as in step 1 of reaction sequence 3.
8) D-Erythrose 4-phosphate + Glycerone phosphate => Sedoheptulose 1,7-bisphosphate. Sedoheptulose 1,7-bisphosphate <=> Glycerone phosphate + D-Erythrose 4-phosphate (R01829, EC 4.1.2.13). Catalysed by fructose-bisphosphate aldolase, class I: IC614_02510.
9) From the product of step 7: D-Erythrose 4-phosphate + D-Fructose 6-phosphate <=> Sedoheptulose 7-phosphate + D-Glyceraldehyde 3-phosphate. Reaction R08575 (fsa), as in step 2 of reaction sequence 3.
10) From the product of step 8: Sedoheptulose 1,7-bisphosphate => Sedoheptulose 7-phosphate. Sedoheptulose 1,7-bisphosphate + H2O <=> Sedoheptulose 7-phosphate + Orthophosphate (R01845, EC 3.1.3.11, 3.1.3.37). Catalysed by fructose-1,6-bisphosphatase II / sedoheptulose-1,7-bisphosphatase: glpX.
11) Sedoheptulose 7-phosphate + D-Glyceraldehyde 3-phosphate <=> D-Ribose 5-phosphate + D-Xylulose 5-phosphate. Reaction R01641 (tkt), as in step 3 of reaction sequence 3.
12) D-Ribose 5-phosphate <=> D-Ribulose 5-phosphate. Reaction R01056 (rpiB), as in step 5 of reaction sequence 3.
13) From the product of step 11: D-Xylulose 5-phosphate <=> D-Ribulose 5-phosphate. Reaction R01529 (IC614_09165), as in step 4 of reaction sequence 3.
14) D-Ribulose 5-phosphate => D-Ribulose 1,5-bisphosphate. Reaction R01523. No gene is listed for this step.

Reaction sequence 11 (genes listed for only part of it):
1) Acetyl-CoA <=> Pyruvate. 2 Reduced ferredoxin + Acetyl-CoA + CO2 + 2 H+ <=> 2 Oxidized ferredoxin + Pyruvate + CoA (R01196, EC 1.2.7.11). Catalysed by 2-oxoglutarate/2-oxoacid ferredoxin oxidoreductase subunit alpha: IC614_01880; 2-oxoglutarate/2-oxoacid ferredoxin oxidoreductase subunit beta: IC614_01885.
2) Pyruvate => Phosphoenolpyruvate. ATP + Pyruvate + H2O <=> AMP + Phosphoenolpyruvate + Orthophosphate (R00199, EC 2.7.9.2). Catalysed by pyruvate, water dikinase: ppsA (IC614_11725). Alternatively: Reaction R00206 (IC614_04805), as in step 2 of reaction sequence 9.
3) Phosphoenolpyruvate => Oxaloacetate. Reaction R00345. No gene is listed for this step.
4) Oxaloacetate <=> (S)-Malate. Reaction R00342 (mdh), as in step 10 of reaction sequence 2.
5) (S)-Malate <=> Fumarate. Reaction R01082 (IC614_07575, fumC), as in step 9 of reaction sequence 2.
6) Fumarate <=> Succinate. Reaction R02164 (IC614_07220, IC614_07200, sdhC, sdhD), as in step 8 of reaction sequence 2.
7) Succinate <=> Succinyl-CoA. Reaction R00405 (sucD, sucC), as in step 7 of reaction sequence 2.
8) Succinyl-CoA <=> 2-Oxoglutarate. Reaction R01197 (IC614_01880, IC614_01885), as in the alternative to steps 4-5 of reaction sequence 2.
9) 2-Oxoglutarate <=> Isocitrate. Reaction R00267 (IC614_03815), as in step 3 of reaction sequence 2.
10) Isocitrate => cis-Aconitate. Reaction R01900 (acnA), as in step 2 of reaction sequence 2.
11) cis-Aconitate => Citrate. Reaction R01325 (acnA), as in step 2 of reaction sequence 2.
12) Citrate => (3S)-Citryl-CoA. Reaction R01322. No gene is listed for this step.
13) (3S)-Citryl-CoA => Oxaloacetate + Acetyl-CoA. Reaction R00354. No gene is listed for this step.

Reaction sequence 12 (genes listed for only part of it):
1) Acetyl-CoA <=> Acetoacetyl-CoA. 2 Acetyl-CoA <=> CoA + Acetoacetyl-CoA (R00238, EC 2.3.1.9). Catalysed by acetyl-CoA C-acetyltransferase: IC614_05370, IC614_06400.
2) Acetoacetyl-CoA <=> (R)-3-Hydroxybutanoyl-CoA. (R)-3-Hydroxybutanoyl-CoA + NADP+ <=> Acetoacetyl-CoA + NADPH + H+ (R01977, EC 1.1.1.36). Catalysed by acetoacetyl-CoA reductase: phbB (IC614_10990).
3) (R)-3-Hydroxybutanoyl-CoA <=> Crotonoyl-CoA. Reaction R03027. No gene is listed for this step.
4) Crotonoyl-CoA => (2S)-Ethylmalonyl-CoA. Reaction R09291. No gene is listed for this step.
5) (2S)-Ethylmalonyl-CoA <=> (2R)-Ethylmalonyl-CoA (R09979, EC 5.1.99.1). Catalysed by methylmalonyl-CoA/ethylmalonyl-CoA epimerase: mce.
6) (2R)-Ethylmalonyl-CoA => (2S)-Methylsuccinyl-CoA. Reaction R09292. No gene is listed for this step.
7) (2S)-Methylsuccinyl-CoA => 2-Methylfumaryl-CoA. Reaction R09293. No gene is listed for this step.
8) 2-Methylfumaryl-CoA <=> L-erythro-3-Methylmalyl-CoA. Reaction R05076. No gene is listed for this step.
9) L-erythro-3-Methylmalyl-CoA <=> Propanoyl-CoA + Glyoxylate. Reaction R00934. No gene is listed for this step.
10) Glyoxylate <=> L-Malyl-CoA. Reaction R00473. No gene is listed for this step.
11) L-Malyl-CoA => (S)-Malate. L-Malyl-CoA + H2O <=> (S)-Malate + CoA (R10612, EC 3.1.2.30). Catalysed by (3S)-malyl-CoA thioesterase: IC614_03365.
12) From the product of step 9: Propanoyl-CoA => (S)-Methylmalonyl-CoA. Reaction R01859 (IC614_11560, IC614_11590), as in step 1 of reaction sequence 7.
13) (S)-Methylmalonyl-CoA => (R)-Methylmalonyl-CoA. Reaction R02765 (mce), as in step 2 of reaction sequence 7.
14) (R)-Methylmalonyl-CoA => Succinyl-CoA. Reaction R00833 (scpA), as in step 3 of reaction sequence 7.

Further reactions:
  Acetyl-CoA => Malonyl-CoA. ATP + Acetyl-CoA + HCO3- <=> ADP + Orthophosphate + Malonyl-CoA (R00742, EC 6.4.1.2). Catalysed by acetyl-CoA carboxylase, biotin carboxylase subunit: accC (IC614_00725); acetyl-CoA carboxylase carboxyl transferase subunit alpha: IC614_05105; acetyl-CoA carboxylase carboxyl transferase subunit beta: IC614_02370; acetyl-CoA carboxylase biotin carboxyl carrier protein: accB (IC614_00730).
  (S)-3-Hydroxybutanoyl-CoA <=> Acetoacetyl-CoA. (S)-3-Hydroxybutanoyl-CoA + NAD+ <=> Acetoacetyl-CoA + NADH + H+ (R01975, EC 1.1.1.35). Catalysed by 3-hydroxyacyl-CoA dehydrogenase: IC614_12195.
  Glycine => L-Serine. 5,10-Methylenetetrahydrofolate + Glycine + H2O <=> Tetrahydrofolate + L-Serine (R00945, EC 2.1.2.1). Catalysed by glycine hydroxymethyltransferase: IC614_02235.
  beta-D-Glucose 6-phosphate => D-Glucono-1,5-lactone 6-phosphate. beta-D-Glucose 6-phosphate + NAD+ <=> D-Glucono-1,5-lactone 6-phosphate + NADH + H+ (R10907, EC 1.1.1.363). Catalysed by glucose-6-phosphate 1-dehydrogenase: zwf.
  Acetate => Acetyl-CoA. ATP + Acetate + CoA <=> AMP + Diphosphate + Acetyl-CoA (R00235, EC 6.2.1.1). Catalysed by acetyl-CoA synthetase: acs (IC614_05990).
  10-Formyltetrahydrofolate => 5,10-Methenyltetrahydrofolate. 5,10-Methenyltetrahydrofolate + H2O <=> 10-Formyltetrahydrofolate + H+ (R01655, EC 3.5.4.9). Catalysed by methylenetetrahydrofolate dehydrogenase (NADP+) / methenyltetrahydrofolate cyclohydrolase: folD (IC614_09855).
  5,10-Methenyltetrahydrofolate => 5,10-Methylenetetrahydrofolate. 5,10-Methylenetetrahydrofolate + NADP+ <=> 5,10-Methenyltetrahydrofolate + NADPH (R01220, EC 1.5.1.5). Catalysed by methylenetetrahydrofolate dehydrogenase (NADP+) / methenyltetrahydrofolate cyclohydrolase: folD.
  5,10-Methylenetetrahydrofolate => 5-Methyltetrahydrofolate. 5-Methyltetrahydrofolate + NAD+ <=> 5,10-Methylenetetrahydrofolate + NADH + H+ (R07168, EC 1.5.1.54). Catalysed by methylenetetrahydrofolate reductase (NADH): metF (IC614_07120).
  3-Oxopropanoate => Acetyl-CoA. 3-Oxopropanoate + CoA + NAD+ <=> Acetyl-CoA + CO2 + NADH + H+ (R00705, EC 1.2.1.18, 1.2.1.27). Catalysed by malonate-semialdehyde dehydrogenase (acetylating) / methylmalonate-semialdehyde dehydrogenase: IC614_05480.
  3-Oxopropanoate => Acetyl-CoA. 3-Oxopropanoate + CoA + NADP+ <=> Acetyl-CoA + CO2 + NADPH + H+ (R00706, EC 1.2.1.18). Catalysed by malonate-semialdehyde dehydrogenase (acetylating) / methylmalonate-semialdehyde dehydrogenase: IC614_05480.
  Oxaloacetate => Phosphoenolpyruvate. ATP + Oxaloacetate <=> ADP + Phosphoenolpyruvate + CO2 (R00341, EC 4.1.1.49). Catalysed by phosphoenolpyruvate carboxykinase (ATP): IC614_03345.
  D-Ribose 5-phosphate <=> 5-Phospho-alpha-D-ribose 1-diphosphate. ATP + D-Ribose 5-phosphate <=> AMP + 5-Phospho-alpha-D-ribose 1-diphosphate (R01049, EC 2.7.6.1). Catalysed by ribose-phosphate pyrophosphokinase: IC614_10175.
  (Z)-But-2-ene-1,2,3-tricarboxylate <=> (2S,3R)-3-Hydroxybutane-1,2,3-tricarboxylate. (2S,3R)-3-Hydroxybutane-1,2,3-tricarboxylate <=> (Z)-But-2-ene-1,2,3-tricarboxylate + H2O (R04425, EC 4.2.1.99). Catalysed by aconitate hydratase A / 2-methylisocitrate dehydratase: acnA.
  Pyruvate => Acetyl-CoA. Pyruvate + CoA + NAD+ <=> Acetyl-CoA + CO2 + NADH + H+ (R00209, EC 1.2.1.104). Catalysed by pyruvate dehydrogenase E1 component subunit alpha: pdhA (IC614_03875); pyruvate dehydrogenase E1 component subunit beta: IC614_03870; pyruvate dehydrogenase E1 component: IC614_06125; dihydrolipoyl dehydrogenase: lpdA; pyruvate dehydrogenase E2 component (dihydrolipoyllysine-residue acetyltransferase): IC614_07050.
  2-Oxoglutarate => Succinyl-CoA. 2-Oxoglutarate + CoA + NAD+ <=> Succinyl-CoA + CO2 + NADH + H+ (R08549, EC 1.2.1.105). Catalysed by 2-oxoglutarate dehydrogenase E1 component: IC614_07170; dihydrolipoyl dehydrogenase: lpdA; 2-oxoglutarate dehydrogenase E2 component (dihydrolipoamide succinyltransferase): IC614_01375, odhB.
  alpha-D-Glucose 6-phosphate <=> beta-D-Fructose 6-phosphate (R02740, EC 5.3.1.9). Catalysed by glucose-6-phosphate isomerase: pgi.
  L-Serine => Ammonia + Pyruvate. L-Serine <=> Pyruvate + Ammonia (R00220, EC 4.3.1.17, 4.3.1.19). Catalysed by L-serine dehydratase: IC614_09590; threonine dehydratase: IC614_04435, IC614_07090.
  Formaldehyde => Formate. S-Formylglutathione + H2O <=> Formate + Glutathione (R00527, EC 3.1.2.12). Catalysed by S-formylglutathione hydrolase: fghA (IC614_06030).
  Formaldehyde => Formate. S-(Hydroxymethyl)glutathione + NAD+ <=> S-Formylglutathione + NADH + H+ (R06983, EC 1.1.1.284). Catalysed by S-(hydroxymethyl)glutathione dehydrogenase / alcohol dehydrogenase: IC614_06040.

The pathway described above: Carbon metabolism - Allosphingosinicella flava
KEGG pathway sflv01200
Class: Pathway map

Carbon metabolism is the most basic aspect of life. This map presents an overall view of central carbon metabolism, where the number of carbons is shown for each compound denoted by a circle, excluding a cofactor (CoA, CoM, THF, or THMPT) that is replaced by an asterisk. The map contains carbon utilization pathways of glycolysis (map00010), pentose phosphate pathway (map00030), and citrate cycle (map00020), and six known carbon fixation pathways (map00710 and map00720) as well as some pathways of methane metabolism (map00680). The six carbon fixation pathways are: (1) reductive pentose phosphate cycle (Calvin cycle) in plants and cyanobacteria that perform oxygenic photosynthesis, (2) reductive citrate cycle in photosynthetic green sulfur bacteria and some chemolithoautotrophs, (3) 3-hydroxypropionate bi-cycle in photosynthetic green nonsulfur bacteria, two variants of 4-hydroxybutyrate pathways in Crenarchaeota called (4) hydroxypropionate-hydroxybutyrate cycle and (5) dicarboxylate-hydroxybutyrate cycle, and (6) reductive acetyl-CoA pathway in methanogenic bacteria.

Modules complete in this genome:
  Serine biosynthesis, glycerate-3P => serine (M00020)
  Cysteine biosynthesis, serine => cysteine (M00021)
  Citrate cycle, first carbon oxidation, oxaloacetate => 2-oxoglutarate (M00010)
  Citrate cycle, second carbon oxidation, 2-oxoglutarate => oxaloacetate (M00011)
  Glycolysis, core module involving three-carbon compounds (M00002)
  PRPP biosynthesis, ribose-5P => PRPP (M00005)
  Glycolysis (Embden-Meyerhof pathway), glucose => pyruvate (M00001)
  Pentose phosphate pathway, non-oxidative phase, fructose-6P => ribose-5P (M00007)
  Entner-Doudoroff pathway, glucose-6P => glyceraldehyde-3P + pyruvate (M00008)
  Citrate cycle (TCA cycle, Krebs cycle) (M00009)
  Propanoyl-CoA metabolism, propanoyl-CoA => succinyl-CoA (M00741)
  Glycine cleavage system (M00621)
  Pyruvate oxidation, pyruvate => acetyl-CoA (M00307)
  CAM (Crassulacean acid metabolism), light (M00169)
